Metabolic pathways - Gasterosteus aculeatus (three-spined stickleback) (part 4 of 14)
KEGG pathway gat01100
Organism: Gasterosteus aculeatus (three-spined stickleback) (Eukaryotes > Animals > Fishes > other Teleostei)
Genes are placed on KEGG's reference pathway by orthology. The organism may not use every step.

## C1-unit interconversion, eukaryotes (module M00141, complete in this genome)
4. 10-Formyltetrahydrofolate <=> Tetrahydrofolate. Tetrahydrofolate + Formate + ATP <=> ADP + Orthophosphate + 10-Formyltetrahydrofolate (R00943, EC 6.3.4.3). Catalysed by methylenetetrahydrofolate dehydrogenase (NADP+) / methenyltetrahydrofolate cyclohydrolase / formyltetrahydrofolate synthetase: mthfd1b; monofunctional C1-tetrahydrofolate synthase, mitochondrial: mthfd1l (120808165).

## Catecholamine biosynthesis, tyrosine => dopamine => noradrenaline => adrenaline (module M00042, complete in this genome)
1. L-Tyrosine <=> 3,4-Dihydroxy-L-phenylalanine. L-Tyrosine + Oxygen <=> 3,4-Dihydroxy-L-phenylalanine + H2O (R00731, EC 1.14.18.1). Catalysed by tyrosinase: 120822041, tyr (120828666). Alternatively: Tetrahydrobiopterin + L-Tyrosine + Oxygen <=> 3,4-Dihydroxy-L-phenylalanine + Dihydrobiopterin + H2O (R01815, EC 1.14.16.2). Catalysed by tyrosine 3-monooxygenase: th (120809587), th2 (120818263).
2. 3,4-Dihydroxy-L-phenylalanine <=> Dopamine. 3,4-Dihydroxy-L-phenylalanine <=> Dopamine + CO2 (R02080, EC 4.1.1.28). Catalysed by aromatic-L-amino-acid/L-tryptophan decarboxylase: ddc (120811030).
3. Dopamine <=> L-Noradrenaline. Dopamine + 2 Ascorbate + Oxygen <=> L-Noradrenaline + 2 Monodehydroascorbate + H2O (R02535, EC 1.14.17.1). Catalysed by dopamine beta-monooxygenase: dbh (120832241).
4. L-Noradrenaline <=> L-Adrenaline. S-Adenosyl-L-methionine + L-Noradrenaline <=> S-Adenosyl-L-homocysteine + L-Adrenaline (R02533, EC 2.1.1.28). Catalysed by phenylethanolamine N-methyltransferase: 120819704.

## Coenzyme A biosynthesis, pantothenate => CoA (module M00120, complete in this genome)
1. Pantothenate <=> D-4'-Phosphopantothenate. ATP + Pantothenate <=> ADP + D-4'-Phosphopantothenate (R03018, EC 2.7.1.33). Catalysed by type II pantothenate kinase: 120813172, pank2 (120832443).
2. D-4'-Phosphopantothenate <=> (R)-4'-Phosphopantothenoyl-L-cysteine. ATP + D-4'-Phosphopantothenate + L-Cysteine <=> AMP + Diphosphate + (R)-4'-Phosphopantothenoyl-L-cysteine (R04230, EC 6.3.2.51). Catalysed by phosphopantothenate---cysteine ligase (ATP): ppcs (120835171).
3. (R)-4'-Phosphopantothenoyl-L-cysteine <=> Pantetheine 4'-phosphate. (R)-4'-Phosphopantothenoyl-L-cysteine <=> Pantetheine 4'-phosphate + CO2 (R03269, EC 4.1.1.36). Catalysed by phosphopantothenoylcysteine decarboxylase: ppcdc (120809166).
4. Pantetheine 4'-phosphate <=> Dephospho-CoA. ATP + Pantetheine 4'-phosphate <=> Diphosphate + Dephospho-CoA (R03035, EC 2.7.7.3). Catalysed by phosphopantetheine adenylyltransferase / dephospho-CoA kinase: coasy (120818926).
5. Dephospho-CoA <=> CoA. ATP + Dephospho-CoA <=> ADP + CoA (R00130, EC 2.7.1.24). Catalysed by dephospho-CoA kinase: dcakd (120818931); phosphopantetheine adenylyltransferase / dephospho-CoA kinase: coasy.

## Sphingosine biosynthesis (module M00099, complete in this genome)
1. Palmitoyl-CoA <=> 3-Dehydrosphinganine. Palmitoyl-CoA + L-Serine <=> 3-Dehydrosphinganine + CoA + CO2 (R01281, EC 2.3.1.50). Catalysed by serine palmitoyltransferase: sptlc2b (120808145), sptlc3 (120820974), sptlc1 (120831912), 120832783.
2. 3-Dehydrosphinganine <=> Sphinganine. Sphinganine + NADP+ <=> 3-Dehydrosphinganine + NADPH + H+ (R02978, EC 1.1.1.102). Catalysed by 3-dehydrosphinganine reductase: kdsr (120815680).
3. Sphinganine <=> Dihydroceramide. Acyl-CoA + Sphinganine <=> CoA + Dihydroceramide (R06517, EC 2.3.1.291, 2.3.1.297, 2.3.1.298, 2.3.1.299). Catalysed by sphingoid base N-stearoyltransferase: cers1 (120824010); sphingoid base N-palmitoyltransferase: 120828931, cers6 (120833686), cers5 (120835436); very-long-chain ceramide synthase: cers2b (120810545), 120816498, 120823625, cers2a (120826405); very-long-chain ceramide synthase / ultra-long-chain ceramide synthase: cers3b (120809008).
4. Dihydroceramide <=> N-Acylsphingosine. Dihydroceramide + 2 Ferrocytochrome b5 + Oxygen + 2 H+ <=> N-Acylsphingosine + 2 Ferricytochrome b5 + 2 H2O (R06519, EC 1.14.19.17). Catalysed by sphingolipid 4-desaturase/C4-monooxygenase: degs1 (120820591), degs2 (120832625).
5. N-Acylsphingosine <=> Sphingosine. N-Acylsphingosine + H2O <=> Fatty acid + Sphingosine (R01494, EC 3.5.1.23). Catalysed by alkaline ceramidase: acer1 (120823914), acer2 (120824972); acid ceramidase: asah1b (120824959); neutral ceramidase: asah2 (120819809).

## N-glycan precursor trimming (module M00073, complete in this genome)
1. (Glc)3 (GlcNAc)2 (Man)9 (Asn)1 <=> (Glc)2 (GlcNAc)2 (Man)9 (Asn)1. H2O + G00009 <=> beta-D-Glucose + G00171 (R05979, EC 3.2.1.106). Catalysed by mannosyl-oligosaccharide glucosidase: mogs (120825858).
2. (Glc)2 (GlcNAc)2 (Man)9 (Asn)1 <=> (Glc)1 (GlcNAc)2 (Man)9 (Asn)1. H2O + G00171 <=> D-Glucose + G00010 (R05980, EC 3.2.1.207). Catalysed by mannosyl-oligosaccharide alpha-1,3-glucosidase: ganabb (120818225).
3. (Glc)1 (GlcNAc)2 (Man)9 (Asn)1 <=> (GlcNAc)2 (Man)9 (Asn)1. H2O + G00010 <=> D-Glucose + G00011 (R05981, EC 3.2.1.207). Catalysed by mannosyl-oligosaccharide alpha-1,3-glucosidase: ganabb.
4. (GlcNAc)2 (Man)9 (Asn)1 <=> (GlcNAc)2 (Man)8 (Asn)1. H2O + G00011 <=> D-Mannose + G10694 (R06722, EC 3.2.1.209). Catalysed by endoplasmic reticulum Man9GlcNAc2 1,2-alpha-mannosidase: man1b1b (120830398), man1b1a (120831937).
5. (GlcNAc)2 (Man)8 (Asn)1 <=> (GlcNAc)2 (Man)5 (Asn)1. G10694 + 3 H2O <=> G00012 + 3 D-Mannose (R12479, EC 3.2.1.113). Catalysed by mannosyl-oligosaccharide alpha-1,2-mannosidase: man1a1 (120807946), 120810003, man1a2 (120833620).

## Keratan sulfate degradation (module M00079, complete in this genome)
1. Keratan sulfate <=> (Gal)2 (GlcNAc)2 (S)3. Reaction R07805. No gene is listed for this step.
2. (Gal)2 (GlcNAc)2 (S)3 <=> (Gal)2 (GlcNAc)2 (S)2. G01945 + H2O <=> G01977 + Sulfate (R07806, EC 3.1.6.4). Catalysed by N-acetylgalactosamine-6-sulfatase: galns (120807952).
3. (Gal)2 (GlcNAc)2 (S)2 <=> (Gal)1 (GlcNAc)2 (S)2. G01977 + H2O <=> G13073 + D-Galactose (R07807, EC 3.2.1.23). Catalysed by beta-galactosidase: glb1 (120825841).
4. (Gal)1 (GlcNAc)2 (S)2 <=> (Gal)1 (GlcNAc)2 (S)1. G13073 + H2O <=> G13074 + Sulfate (R07808, EC 3.1.6.14). Catalysed by N-acetylglucosamine-6-sulfatase: gnsb, gnsa.
5. (Gal)1 (GlcNAc)2 (S)1 <=> (Gal)1 (GlcNAc)1 (S)1. G13074 + H2O <=> G01391 + N-Acetyl-D-glucosamine (R07809, EC 3.2.1.52). Catalysed by hexosaminidase: hexa (120808882), hexb (120831673).
Alternative to steps 4-5: (Gal)1 (GlcNAc)2 (S)2 <=> (Gal)1 (GlcNAc)1 (S)1. G13073 + H2O <=> G01391 + N-Acetyl-D-glucosamine 6-sulfate (R07810, EC 3.2.1.52). Catalysed by hexosaminidase: hexa, hexb.

## Molybdenum cofactor biosynthesis, GTP => molybdenum cofactor (module M00880, complete in this genome)
1. GTP <=> (8S)-3',8-Cyclo-7,8-dihydroguanosine 5'-triphosphate. GTP + S-Adenosyl-L-methionine + Reduced acceptor <=> (8S)-3',8-Cyclo-7,8-dihydroguanosine 5'-triphosphate + 5'-Deoxyadenosine + L-Methionine + Acceptor (R09394, EC 4.1.99.22). Catalysed by GTP 3',8-cyclase / cyclic pyranopterin monophosphate synthase: mocs1 (120833074).
2. (8S)-3',8-Cyclo-7,8-dihydroguanosine 5'-triphosphate <=> Precursor Z. (8S)-3',8-Cyclo-7,8-dihydroguanosine 5'-triphosphate + H2O <=> Precursor Z + Diphosphate (R11372, EC 4.6.1.17). Catalysed by GTP 3',8-cyclase / cyclic pyranopterin monophosphate synthase: mocs1.
3. Precursor Z <=> Molybdopterin. Precursor Z + 2 Thiocarboxy-[sulfur-carrier protein] <=> Molybdopterin + 2 Sulfur-carrier protein (R09395, EC 2.8.1.12). Catalysed by molybdopterin synthase catalytic subunit: 120831775.
4. Molybdopterin <=> Adenylated molybdopterin. ATP + Molybdopterin <=> Diphosphate + Adenylated molybdopterin (R09726, EC 2.7.7.75). Catalysed by gephyrin: gphnb (120807646), gphna (120832760).
5. Adenylated molybdopterin <=> Molybdoenzyme molybdenum cofactor. Adenylated molybdopterin + Molybdate <=> Molybdoenzyme molybdenum cofactor + AMP + H2O (R09735, EC 2.10.1.1). Catalysed by gephyrin: gphnb, gphna.

## Guanine ribonucleotide degradation, GMP => Urate (module M00959, complete in this genome)
1. GMP <=> Guanosine. GMP + H2O <=> Guanosine + Orthophosphate (R01227, EC 3.1.3.5). Catalysed by 5'-nucleotidase: 120807957, 120809249, 120819171, 120820486, nt5c2b, nt5c1aa, 120832250, 120832575, 120833177; 5'-nucleotidase: nt5e.
2. Guanosine <=> Guanine. Guanosine + Orthophosphate <=> Guanine + alpha-D-Ribose 1-phosphate (R02147, EC 2.4.2.1). Catalysed by purine-nucleoside phosphorylase: pnp6, pnp5b, pnp5a, pnp4a; purine-nucleoside/S-methyl-5'-thioadenosine phosphorylase / adenosine deaminase: lacc1.
3. Guanine <=> Xanthine. Guanine + H2O <=> Xanthine + Ammonia (R01676, EC 3.5.4.3). Catalysed by guanine deaminase: gda (120830723).
4. Xanthine <=> Urate. Reaction R02103 (120817414), as in step 7 of module M00958. Alternatively: Reaction R02107 (120817414), as in step 7 of module M00958.

## Thyroid hormone biosynthesis, tyrosine => triiodothyronine/thyroxine (module M00043, complete in this genome)
1. L-Tyrosine <=> 3-Iodo-L-tyrosine. Hydroiodic acid + 3-Iodo-L-tyrosine <=> Iodine + L-Tyrosine (R03539, EC 1.11.1.8). Catalysed by thyroid peroxidase: epx (120808678), tpo (120832611).
2. 3-Iodo-L-tyrosine <=> 3,5-Diiodo-L-tyrosine. Hydroiodic acid + 3,5-Diiodo-L-tyrosine <=> 3-Iodo-L-tyrosine + Iodine (R03973, EC 1.11.1.8). Catalysed by thyroid peroxidase: epx, tpo.
3. 3,5-Diiodo-L-tyrosine <=> Triiodothyronine. 3-Iodo-L-tyrosine + 3,5-Diiodo-L-tyrosine + Hydrogen peroxide <=> Triiodothyronine + Dehydroalanine + 2 H2O (R03953, EC 1.11.1.8). Catalysed by thyroid peroxidase: epx, tpo.
4. From the product of step 2: 3,5-Diiodo-L-tyrosine <=> Thyroxine. 2 3,5-Diiodo-L-tyrosine + Hydrogen peroxide <=> Thyroxine + Dehydroalanine + 2 H2O (R03208, EC 1.11.1.8). Catalysed by thyroid peroxidase: epx, tpo.

## Methionine degradation (module M00035, complete in this genome)
1. L-Methionine <=> S-Adenosyl-L-methionine. Reaction R00177 (120819597, mat1a, mat2ab, mat2al, mat2aa), as in step 1 of module M00034.
2. S-Adenosyl-L-methionine <=> S-Adenosyl-L-homocysteine. S-Adenosyl-L-methionine + DNA cytosine <=> S-Adenosyl-L-homocysteine + 5-Methylcytosine in DNA (R04858, EC 2.1.1.37). Catalysed by DNA (cytosine-5)-methyltransferase 1: dnmt1 (120827496); DNA (cytosine-5)-methyltransferase 3: 120808547, dnmt3ab (120833267).
3. S-Adenosyl-L-homocysteine <=> L-Homocysteine. S-Adenosyl-L-homocysteine + H2O <=> Adenosine + L-Homocysteine (R00192, EC 3.13.2.1). Catalysed by adenosylhomocysteinase: 120809860, ahcyl2b (120817170), ahcyl1 (120829510), ahcy (120834974), 120835673.
4. L-Serine + L-Homocysteine <=> L-Cystathionine. L-Serine + L-Homocysteine <=> L-Cystathionine + H2O (R01290, EC 4.2.1.22). Catalysed by cystathionine beta-synthase: 120824289.

## Adenine ribonucleotide biosynthesis, IMP => ADP,ATP (module M00049, complete in this genome)
1. IMP <=> N6-(1,2-Dicarboxyethyl)-AMP. GTP + IMP + L-Aspartate <=> GDP + Orthophosphate + N6-(1,2-Dicarboxyethyl)-AMP (R01135, EC 6.3.4.4). Catalysed by adenylosuccinate synthase: 120820661, adssl (120822441), adss1 (120832555).
2. N6-(1,2-Dicarboxyethyl)-AMP <=> AMP. N6-(1,2-Dicarboxyethyl)-AMP <=> Fumarate + AMP (R01083, EC 4.3.2.2). Catalysed by adenylosuccinate lyase: adsl (120828215).
3. AMP => ADP. ATP + AMP <=> 2 ADP (R00127, EC 2.7.4.3). Catalysed by adenylate kinase: ak7a (120808225), ak5 (120816592), ak4 (120824021), ak2 (120826171), ak1 (120831597), ak7b (120832972); adenylate kinase: ak6 (120830445); adenylate/nucleoside-diphosphate kinase: ak9. Alternatively: Nucleoside triphosphate + AMP <=> NDP + ADP (R00333, EC 2.7.4.10). Catalysed by nucleoside-triphosphate--adenylate kinase: ak3 (120832284).
4. ADP <=> ATP. ATP + NDP <=> ADP + Nucleoside triphosphate (R00331, EC 2.7.4.6). Catalysed by nucleoside-diphosphate kinase: nme6, 120819550, nme7, nme4, nme3; adenylate/nucleoside-diphosphate kinase: ak9.

## Inositol phosphate metabolism, PI=> PIP2 => Ins(1,4,5)P3 => Ins(1,3,4,5)P4 (module M00130, complete in this genome)
1. 1-Phosphatidyl-D-myo-inositol <=> 1-Phosphatidyl-1D-myo-inositol 4-phosphate. ATP + 1-Phosphatidyl-D-myo-inositol <=> ADP + 1-Phosphatidyl-1D-myo-inositol 4-phosphate (R03361, EC 2.7.1.67). Catalysed by phosphatidylinositol 4-kinase A: pi4kab (120830428), pi4kaa (120831686); phosphatidylinositol 4-kinase type 2: pi4k2a (120824790), pi4k2b (120825504); phosphatidylinositol 4-kinase B: pi4kb (120810138).
2. 1-Phosphatidyl-1D-myo-inositol 4-phosphate <=> 1-Phosphatidyl-D-myo-inositol 4,5-bisphosphate. ATP + 1-Phosphatidyl-1D-myo-inositol 4-phosphate <=> ADP + 1-Phosphatidyl-D-myo-inositol 4,5-bisphosphate (R03469, EC 2.7.1.68). Catalysed by 1-phosphatidylinositol-4-phosphate 5-kinase: 120810787, 120815941, pip5k1ca (120823537), 120826448, pip5k1bb (120831282), pip5k1ba (120831905); phosphatidylinositol-4-phosphate 5-kinase-like protein 1: 120830533, pip5kl1 (120831606).
3. 1-Phosphatidyl-D-myo-inositol 4,5-bisphosphate <=> D-myo-Inositol 1,4,5-trisphosphate. 1-Phosphatidyl-D-myo-inositol 4,5-bisphosphate + H2O <=> D-myo-Inositol 1,4,5-trisphosphate + 1,2-Diacyl-sn-glycerol (R03435, EC 3.1.4.11). Catalysed by phosphatidylinositol phospholipase C, gamma-1: plcg1 (120823912); phosphatidylinositol phospholipase C, delta: plcd1a (120811918), 120815618, 120819770, 120822907, plcd3a (120828145), plcd4b (120834088); phosphatidylinositol phospholipase C, beta: 120808412, 120808518, 120820843, plcb3 (120822086), plcb2 (120832519); phosphatidylinositol phospholipase C, gamma-2: plcg2 (120808617); phosphatidylinositol phospholipase C, epsilon: plce1 (120819165); phosphatidylinositol phospholipase C, zeta: 120809647; phosphatidylinositol phospholipase C, eta: plch1 (120821602), plch2a (120828906), plch2b (120835604).
4. D-myo-Inositol 1,4,5-trisphosphate <=> 1D-myo-Inositol 1,3,4,5-tetrakisphosphate. ATP + D-myo-Inositol 1,4,5-trisphosphate <=> ADP + 1D-myo-Inositol 1,3,4,5-tetrakisphosphate (R03433, EC 2.7.1.127). Catalysed by 1D-myo-inositol-triphosphate 3-kinase: itpkb (120808414), 120816936, itpkca (120823003), itpkcb (120826214), itpka (120832826).

## Inositol phosphate metabolism, Ins(1,3,4,5)P4 => Ins(1,3,4)P3 => myo-inositol (module M00131, complete in this genome)
1. 1D-myo-Inositol 1,3,4,5-tetrakisphosphate <=> 1D-myo-Inositol 1,3,4-trisphosphate. 1D-myo-Inositol 1,3,4,5-tetrakisphosphate + H2O <=> 1D-myo-Inositol 1,3,4-trisphosphate + Orthophosphate (R03430, EC 3.1.3.56). Catalysed by inositol polyphosphate 5-phosphatase INPP5A: 120820377, inpp5l (120830395); inositol polyphosphate 5-phosphatase INPP5J/K: 120821784, inpp5kb (120822911), inpp5jb (120830118), 120832230.
2. 1D-myo-Inositol 1,3,4-trisphosphate <=> D-myo-Inositol 3,4-bisphosphate. 1D-myo-Inositol 1,3,4-trisphosphate + H2O <=> D-myo-Inositol 3,4-bisphosphate + Orthophosphate (R03427, EC 3.1.3.57). Catalysed by inositol polyphosphate 1-phosphatase: inpp1 (120835252).
3. D-myo-Inositol 3,4-bisphosphate <=> 1D-myo-Inositol 3-phosphate. D-myo-Inositol 3,4-bisphosphate + H2O <=> 1D-myo-Inositol 3-phosphate + Orthophosphate (R04372, EC 3.1.3.66). Catalysed by inositol polyphosphate-4-phosphatase: 120817098, inpp4b (120824701), inpp4aa (120833987).
4. 1D-myo-Inositol 3-phosphate <=> myo-Inositol. 1D-myo-Inositol 3-phosphate + H2O <=> myo-Inositol + Orthophosphate (R01187, EC 3.1.3.25). Catalysed by myo-inositol-1(or 4)-monophosphatase: 120811806, 120811808, impa1 (120816630).

## Glycosaminoglycan biosynthesis, linkage tetrasaccharide (module M00057, complete in this genome)
1. [Protein]-L-serine <=> (Xyl)1 (Ser)1. UDP-D-xylose + [Protein]-L-serine <=> UDP + G00154 (R05925, EC 2.4.2.26). Catalysed by protein xylosyltransferase: 120824754, xylt2 (120827586), 120827685.
2. (Xyl)1 (Ser)1 <=> (Gal)1 (Xyl)1 (Ser)1. UDP-D-galactose + G00154 <=> UDP + G00155 (R05926, EC 2.4.1.133). Catalysed by xylosylprotein 4-beta-galactosyltransferase: b4galt7 (120818035).
3. (Gal)1 (Xyl)1 (Ser)1 <=> (Gal)2 (Xyl)1 (Ser)1. UDP-D-galactose + G00155 <=> UDP + G00156 (R05927, EC 2.4.1.134). Catalysed by galactosylxylosylprotein 3-beta-galactosyltransferase: b3galt6 (120835278).
4. (Gal)2 (Xyl)1 (Ser)1 <=> (Gal)2 (GlcA)1 (Xyl)1 (Ser)1. UDP-D-glucuronate + G00156 <=> UDP + G00157 (R05928, EC 2.4.1.135). Catalysed by galactosylgalactosylxylosylprotein 3-beta-glucuronosyltransferase 3: b3gat3 (120822759).

## Melatonin biosynthesis, animals, tryptophan => serotonin => melatonin (module M00037, complete in this genome)
1. L-Tryptophan <=> 5-Hydroxy-L-tryptophan. Tetrahydrobiopterin + L-Tryptophan + Oxygen <=> 5-Hydroxy-L-tryptophan + Dihydrobiopterin + H2O (R01814, EC 1.14.16.4). Catalysed by tryptophan 5-monooxygenase: tph1a (120808697), tph2 (120809623), 120833009.
2. 5-Hydroxy-L-tryptophan <=> Serotonin. 5-Hydroxy-L-tryptophan <=> Serotonin + CO2 (R02701, EC 4.1.1.28). Catalysed by aromatic-L-amino-acid/L-tryptophan decarboxylase: ddc.
3. Serotonin <=> N-Acetylserotonin. Acetyl-CoA + Serotonin <=> CoA + N-Acetylserotonin (R02911, EC 2.3.1.87). Catalysed by arylalkylamine N-acetyltransferase: aanat1 (120825377), 120827539, aanat2 (120827719).
4. N-Acetylserotonin <=> Melatonin. S-Adenosyl-L-methionine + N-Acetylserotonin <=> S-Adenosyl-L-homocysteine + Melatonin (R03130, EC 2.1.1.4). Catalysed by acetylserotonin O-methyltransferase: asmt2 (120833317), asmt (120833566).

## Histidine degradation, histidine => N-formiminoglutamate => glutamate (module M00045, complete in this genome)
1. L-Histidine <=> Urocanate. L-Histidine <=> Urocanate + Ammonia (R01168, EC 4.3.1.3). Catalysed by histidine ammonia-lyase: hal (120809696).
2. Urocanate <=> 4-Imidazolone-5-propanoate. 4-Imidazolone-5-propanoate <=> Urocanate + H2O (R02914, EC 4.2.1.49). Catalysed by urocanate hydratase: uroc1 (120835832).
3. 4-Imidazolone-5-propanoate <=> N-Formimino-L-glutamate. 4-Imidazolone-5-propanoate + H2O <=> N-Formimino-L-glutamate (R02288, EC 3.5.2.7). Catalysed by imidazolonepropionase: amdhd1 (120818398).
4. N-Formimino-L-glutamate <=> N-Formyl-L-glutamate. Reaction R02286. No gene is listed for this step.
5. N-Formyl-L-glutamate <=> L-Glutamate. Reaction R00525. No gene is listed for this step.
Alternative to steps 4-5: N-Formimino-L-glutamate <=> L-Glutamate. 5-Formiminotetrahydrofolate + L-Glutamate <=> Tetrahydrofolate + N-Formimino-L-glutamate (R02287, EC 2.1.2.5). Catalysed by glutamate formiminotransferase / formiminotetrahydrofolate cyclodeaminase: ftcd (120824943).

## Glycine cleavage system (module M00621, complete in this genome)
1. Glycine + Lipoylprotein <=> [Protein]-S8-aminomethyldihydrolipoyllysine + CO2 (R03425, EC 1.4.4.2). Catalysed by glycine cleavage system P protein (glycine dehydrogenase): gldc (120830371).
2. [Protein]-S8-aminomethyldihydrolipoyllysine + Tetrahydrofolate <=> Dihydrolipoylprotein + 5,10-Methylenetetrahydrofolate + Ammonia (R04125, EC 2.1.2.10). Catalysed by glycine cleavage system T protein (aminomethyltransferase): amt (120829029).
3. Dihydrolipoylprotein <=> Lipoylprotein. Dihydrolipoylprotein + NAD+ <=> Lipoylprotein + NADH + H+ (R03815, EC 1.8.1.4). Catalysed by dihydrolipoyl dehydrogenase: dldh.
4. From the substrate of step 2: Glycine + Tetrahydrofolate <=> Ammonia + 5,10-Methylenetetrahydrofolate. Glycine + Tetrahydrofolate + NAD+ <=> 5,10-Methylenetetrahydrofolate + Ammonia + CO2 + NADH + H+ (R01221, EC 1.4.1.27). Catalysed by glycine cleavage system P protein (glycine dehydrogenase): gldc; dihydrolipoyl dehydrogenase: dldh; glycine cleavage system T protein (aminomethyltransferase): amt; glycine cleavage system H protein: 120808790, 120812243, gcshb (120834015).

## Galactose degradation, Leloir pathway, galactose => alpha-D-glucose-1P (module M00632, complete in this genome)
1. D-Galactose <=> alpha-D-Galactose (R10619, EC 5.1.3.3). Catalysed by aldose 1-epimerase: galm (120820454).
2. alpha-D-Galactose <=> alpha-D-Galactose 1-phosphate. ATP + alpha-D-Galactose <=> ADP + alpha-D-Galactose 1-phosphate (R01092, EC 2.7.1.6). Catalysed by galactokinase: galk1 (120819398).
3. alpha-D-Galactose 1-phosphate + UDP-glucose <=> UDP-alpha-D-galactose + D-Glucose 1-phosphate. UDP-glucose + alpha-D-Galactose 1-phosphate <=> D-Glucose 1-phosphate + UDP-alpha-D-galactose (R00955, EC 2.7.7.12). Catalysed by UDPglucose--hexose-1-phosphate uridylyltransferase: galt (120831992).
4. UDP-alpha-D-galactose <=> UDP-glucose. UDP-glucose <=> UDP-alpha-D-galactose (R00291, EC 5.1.3.2). Catalysed by UDP-glucose 4-epimerase: gale (120832875).

## Sulfoglycolipids biosynthesis, ceramide/1-alkyl-2-acylglycerol => sulfatide/seminolipid (module M00067, complete in this genome)
1. N-Acylsphingosine <=> Galactosylceramide. UDP-alpha-D-galactose + N-Acylsphingosine <=> UDP + Galactosylceramide (R01500, EC 2.4.1.47). Catalysed by ceramide galactosyltransferase: ugt8 (120825483).
2. Galactosylceramide <=> Sulfatide. 3'-Phosphoadenylyl sulfate + Galactosylceramide <=> Adenosine 3',5'-bisphosphate + Sulfatide (R04017, EC 2.8.2.11). Catalysed by galactosylceramide sulfotransferase: gal3st1a (120831169), gal3st1b (120831660).
3. New starting compound: 1-Alkyl-2-acylglycerol <=> Galactosyl-1-alkyl-2-acylglycerol. 1-Alkyl-2-acylglycerol + UDP-alpha-D-galactose <=> Galactosyl-1-alkyl-2-acylglycerol + UDP (R10804, EC 2.4.1.47). Catalysed by ceramide galactosyltransferase: ugt8.
4. Galactosyl-1-alkyl-2-acylglycerol <=> Seminolipid. 3'-Phosphoadenylyl sulfate + Galactosyl-1-alkyl-2-acylglycerol <=> Adenosine 3',5'-bisphosphate + Seminolipid (R10805, EC 2.8.2.11). Catalysed by galactosylceramide sulfotransferase: gal3st1a, gal3st1b.

## Dermatan sulfate degradation (module M00076, complete in this genome)
1. Dermatan sulfate <=> (GalNAc)2 (GlcA)1 (LIdoA)1 (S)3. Reaction R07820. No gene is listed for this step.
2. (GalNAc)2 (GlcA)1 (LIdoA)1 (S)3 <=> (GalNAc)2 (GlcA)1 (LIdoA)1 (S)2. G13041 + H2O <=> G13042 + Sulfate (R07821, EC 3.1.6.13). Catalysed by iduronate 2-sulfatase: ids.
3. (GalNAc)2 (GlcA)1 (LIdoA)1 (S)2 <=> (GalNAc)2 (GlcA)1 (S)2. G13042 + H2O <=> G12336 + L-Iduronic acid (R07822, EC 3.2.1.76). Catalysed by L-iduronidase: idua.
4. (GalNAc)2 (GlcA)1 (S)2 <=> (GalNAc)2 (GlcA)1 (S)1. G12336 + H2O <=> G13043 + Sulfate (R07823, EC 3.1.6.12). Catalysed by arylsulfatase B: arsb (120831501).
5. (GalNAc)2 (GlcA)1 (S)1 <=> DWA-2. G13043 + H2O <=> DWA-2 + N-Acetylgalactosamine (R07824, EC 3.2.1.35). Catalysed by hyaluronoglucosaminidase: hyal6 (120808725), spam1 (120809717), 120809729, si:dkey-72l14.3 (120829318), hyal1 (120834688), hyal2a (120834689), hyal2b (120835813).

## Fatty acid biosynthesis, initiation (module M00082, complete in this genome)
1. Acetyl-CoA <=> Malonyl-CoA. ATP + Acetyl-CoA + HCO3- <=> ADP + Orthophosphate + Malonyl-CoA (R00742, EC 6.4.1.2). Catalysed by acetyl-CoA carboxylase / biotin carboxylase 2: acacb (120830227); acetyl-CoA carboxylase / biotin carboxylase 1: acaca (120821695).
2. Malonyl-CoA <=> Malonyl-[acyl-carrier protein]. Malonyl-CoA + Acyl-carrier protein <=> CoA + Malonyl-[acyl-carrier protein] (R01626, EC 2.3.1.39, 2.3.1.85). Catalysed by [acyl-carrier-protein] S-malonyltransferase: mcat (120817678); fatty acid synthase, animal type: fasn.
3. From the substrate of step 1: Acetyl-CoA <=> Acetyl-[acyl-carrier protein]. Acetyl-CoA + Acyl-carrier protein <=> CoA + Acetyl-[acyl-carrier protein] (R01624, EC 2.3.1.85). Catalysed by fatty acid synthase, animal type: fasn.
4. Acetyl-[acyl-carrier protein] + Malonyl-[acyl-carrier protein] <=> Acetoacetyl-[acp]. Reaction R04355 (fasn, oxsm), as in step 1 of module M00083.

## Triacylglycerol biosynthesis (module M00089, complete in this genome)
1. sn-Glycerol 3-phosphate <=> 1-Acyl-sn-glycerol 3-phosphate. sn-Glycerol 3-phosphate + Acyl-CoA <=> 1-Acyl-sn-glycerol 3-phosphate + CoA (R00851, EC 2.3.1.15). Catalysed by glycerol-3-phosphate O-acyltransferase 1/2: gpam (120818949), gpat2 (120830496); glycerol-3-phosphate O-acyltransferase 3/4: 120830393, agpat9l (120830568), 120832112.
2. 1-Acyl-sn-glycerol 3-phosphate <=> Phosphatidate. Phosphatidate + CoA <=> 1-Acyl-sn-glycerol 3-phosphate + Acyl-CoA (R02241, EC 2.3.1.51). Catalysed by lysophosphatidate acyltransferase: agpat2 (120831986); lysocardiolipin and lysophospholipid acyltransferase: lclat1 (120832885); lysophospholipid acyltransferase 1/2: mboat1 (120810087), mboat2b (120814789), mboat2a (120832424); lysophosphatidic acid acyltransferase / lysophosphatidylinositol acyltransferase: agpat4 (120820427), agpat3 (120833910); lysophosphatidiate acyltransferase: agpat5 (120820632).
3. Phosphatidate <=> 1,2-Diacyl-sn-glycerol. Phosphatidate + H2O <=> 1,2-Diacyl-sn-glycerol + Orthophosphate (R02239, EC 3.1.3.4). Catalysed by phospholipid phosphatase: plpp3 (120814816), 120815689, plpp2b (120824229), 120824879, ppap2d (120827610), 120830862, plpp1a (120831999), plpp2a (120832659); phosphatidate phosphatase LPIN: lpin1b (120807936), lpin1a (120810450), 120812082, lpin2 (120816548), 120835029.
4. 1,2-Diacyl-sn-glycerol <=> Triacylglycerol. Triacylglycerol + CoA <=> 1,2-Diacyl-sn-glycerol + Acyl-CoA (R02251, EC 2.3.1.20). Catalysed by diacylglycerol O-acyltransferase 1: 120810957, 120826363; diacylglycerol O-acyltransferase 2: mogat3b (120821650), dgat2 (120822783).

## UDP-GlcNAc biosynthesis, eukaryotes, Fru-6P => UDP-GlcNAc (module M00892, complete in this genome)
1. D-Fructose 6-phosphate <=> D-Glucosamine 6-phosphate. L-Glutamine + D-Fructose 6-phosphate <=> L-Glutamate + D-Glucosamine 6-phosphate (R00768, EC 2.6.1.16). Catalysed by glutamine---fructose-6-phosphate transaminase (isomerizing): gfpt2 (120817443), gfpt1 (120830823).
2. D-Glucosamine 6-phosphate <=> N-Acetyl-D-glucosamine 6-phosphate. Acetyl-CoA + D-Glucosamine 6-phosphate <=> CoA + N-Acetyl-D-glucosamine 6-phosphate (R02058, EC 2.3.1.4). Catalysed by glucosamine-phosphate N-acetyltransferase: gnpnat1 (120832440).
3. N-Acetyl-D-glucosamine 6-phosphate <=> N-Acetyl-alpha-D-glucosamine 1-phosphate (R08193, EC 5.4.2.3). Catalysed by phosphoacetylglucosamine mutase: pgm3 (120807816).
4. N-Acetyl-alpha-D-glucosamine 1-phosphate <=> UDP-N-acetyl-alpha-D-glucosamine. UTP + N-Acetyl-alpha-D-glucosamine 1-phosphate <=> Diphosphate + UDP-N-acetyl-alpha-D-glucosamine (R00416, EC 2.7.7.23). Catalysed by UDP-N-acetylglucosamine/UDP-N-acetylgalactosamine diphosphorylase: uap1 (120824124), uap1l1 (120832082).

## Proline metabolism (module M00972, complete in this genome)
1. L-Ornithine <=> L-Glutamate 5-semialdehyde. L-Ornithine + 2-Oxoglutarate <=> L-Glutamate 5-semialdehyde + L-Glutamate (R00667, EC 2.6.1.13). Catalysed by ornithine--oxo-acid transaminase: oat (120819250).
2. L-Glutamate 5-semialdehyde <=> (S)-1-Pyrroline-5-carboxylate. L-Glutamate 5-semialdehyde <=> (S)-1-Pyrroline-5-carboxylate + H2O (R03314). Non-enzymatic.
3. (S)-1-Pyrroline-5-carboxylate <=> L-Proline. L-Proline + NAD+ <=> (S)-1-Pyrroline-5-carboxylate + NADH + H+ (R01248, EC 1.5.1.2). Catalysed by pyrroline-5-carboxylate reductase: pycr3 (120823652), pycr1b (120824811), pycr1a (120827611). Alternatively: L-Proline + NADP+ <=> (S)-1-Pyrroline-5-carboxylate + NADPH + H+ (R01251, EC 1.5.1.2). Catalysed by pyrroline-5-carboxylate reductase: pycr3, pycr1b, pycr1a.
4. L-Proline <=> (S)-1-Pyrroline-5-carboxylate. L-Proline + Quinone <=> (S)-1-Pyrroline-5-carboxylate + Hydroquinone (R01253, EC 1.5.5.2). Catalysed by proline dehydrogenase: prodha (120831658).

## GPI-anchor remodeling (module M00983, complete in this genome)
1. C22970 <=> C22971. C22970 + H2O <=> C22971 + Hexadecanoic acid (R13398, EC 3.-.-.-). Catalysed by GPI inositol-deacylase: pgap1 (120833636).
2. C22971 <=> C22963. C22971 + H2O <=> C22963 + Ethanolamine phosphate (R13399, EC 3.1.-.-). Catalysed by ethanolamine phosphate phosphodiesterase: mppe1 (120816040).
3. C22963 <=> C22964. C22963 + H2O <=> C22964 + Unsaturated fatty acid (R13394, EC 3.1.1.-). Catalysed by post-GPI attachment to proteins factor 3: pgap3 (120819118).
4. C22964 <=> C22965. C22964 + Stearoyl-CoA <=> C22965 + CoA (R13396, EC 2.3.1.-). Catalysed by post-GPI attachment to proteins factor 2: pgap2 (120822028), 120826530.

## Serine biosynthesis, glycerate-3P => serine (module M00020, complete in this genome)
1. 3-Phospho-D-glycerate <=> 3-Phosphonooxypyruvate. 3-Phospho-D-glycerate + NAD+ <=> 3-Phosphonooxypyruvate + NADH + H+ (R01513, EC 1.1.1.95). Catalysed by D-3-phosphoglycerate dehydrogenase / 2-oxoglutarate reductase: phgdh (120833834).
2. 3-Phosphonooxypyruvate <=> O-Phospho-L-serine. O-Phospho-L-serine + 2-Oxoglutarate <=> 3-Phosphonooxypyruvate + L-Glutamate (R04173, EC 2.6.1.52). Catalysed by phosphoserine aminotransferase: psat1 (120831154).
3. O-Phospho-L-serine <=> L-Serine. O-Phospho-L-serine + H2O <=> L-Serine + Orthophosphate (R00582, EC 3.1.3.3). Catalysed by phosphoserine phosphatase: psph (120835529).

## GABA (gamma-Aminobutyrate) shunt (module M00027, complete in this genome)
1. L-Glutamate <=> 4-Aminobutanoate. L-Glutamate <=> 4-Aminobutanoate + CO2 (R00261, EC 4.1.1.15). Catalysed by glutamate decarboxylase: gad2 (120811484), 120815608, 120816140, 120833981.
2. 4-Aminobutanoate <=> Succinate semialdehyde. 4-Aminobutanoate + 2-Oxoglutarate <=> Succinate semialdehyde + L-Glutamate (R01648, EC 2.6.1.19). Catalysed by 4-aminobutyrate aminotransferase / (S)-3-amino-2-methylpropionate transaminase: abat (120828303).
3. Succinate semialdehyde <=> Succinate. Succinate semialdehyde + NAD+ + H2O <=> Succinate + NADH + H+ (R00713, EC 1.2.1.24). Catalysed by succinate-semialdehyde dehydrogenase: aldh5a1 (120810591).

## C10-C20 isoprenoid biosynthesis, non-plant eukaryotes (module M00367, complete in this genome)
1. Dimethylallyl diphosphate + Isopentenyl diphosphate <=> Geranyl diphosphate. Dimethylallyl diphosphate + Isopentenyl diphosphate <=> Diphosphate + Geranyl diphosphate (R01658, EC 2.5.1.1). Catalysed by farnesyl diphosphate synthase: fdps (120810328); geranylgeranyl diphosphate synthase, type III: ggps1 (120820348).
2. Geranyl diphosphate + Isopentenyl diphosphate <=> trans,trans-Farnesyl diphosphate. Geranyl diphosphate + Isopentenyl diphosphate <=> Diphosphate + trans,trans-Farnesyl diphosphate (R02003, EC 2.5.1.10). Catalysed by farnesyl diphosphate synthase: fdps; geranylgeranyl diphosphate synthase, type III: ggps1.
